Exchange and demand reactions in Parabacteroides merdae ATCC 43184
Subsystem of Parabacteroides merdae ATCC 43184 (cgj-tang/MAMBO_MCMC_run), a genome-scale metabolic model of Parabacteroides merdae ATCC 43184. It holds 113 reactions.

Boundary reactions, extracellular, both ways: 1,2-Diacyl-sn-glycerol (dioctadecanoyl, n-C18:0); meso-2,6-Diaminoheptanedioate; 2-Oxobutanoate; 4-hydroxybenzoate; acetate; N-acetyl-D-mannosamine; Adenine; Adenosine; Adenosylcobalamin; L-arabinose; Larch arabinogalactan, gal/ara 6:1, small amount of glcur, MW ~ 116000; L-argininium(1+); L-asparagine; Biotin; calcium(2+); Cob(I)alamin; L-cysteinylglycine; chorismate; Chloride; Co2+; cytosine; Cu2+; L-cysteine; Cytidine; 2-deoxyadenosine; Deoxycytidine; laurate; Deoxyguanosine; Fe2+; Fe3+; Folate; Formate; D-Galactose; D-glucose; Glycine; Glycerol; Guanine; proton; Hydrogen; Water; Hydrogen sulfide; Hexadecanoate (n-C16:0); Hypoxanthine; potassium; Lactose; L-leucine; laminarin (n=30 repeat units, beta -1,3 glc); L-lysinium(1+); Maltose; D-Mannose; Melibiose; magnesium; Mn2+; Sodium; Nicotinate; Nicotinamide; octadecanoate (n-C18:0); octadecenoate (n-C18:1); Ornithine; Protoheme; hydrogenphosphate; L-proline; Putrescine; Raffinose; L-Rhamnose; L-serine; Siroheme; sulfate; Spermidine; starch, structure 1 (1,6-{7[1,4-Glc], 4[1,4-Glc]}); Sucrose; L-threonine; Thymidine; Trehalose; tetradecanoate (n-C14:0); uracil; Uridine; L-valine; Xanthine; aldehydo-D-xylose; Zinc.
Boundary reactions, extracellular, leaves the system: (S)-propane-1,2-diol; Arsenobetaine; Cob(II)alamin; Cadmium; N,N-diacetylchitobiose; carbon dioxide; chromate; crotonobetaine; Deoxyinosine; Deoxyuridine; D-Galacturonate; gamma-butyrobetaine; glycolaldehyde; D-glucuronate; glycine betaine; glycolate; Hg2+; Inosine; Isobutyrate, 2-Methylpropanoate; (R)-lactate; mannotriose (beta-1,4); Ammonium; Nitrate; O2; propionate; Diphosphate; Salicin; Stachyose; Succinate; Taurine; Urea.
Boundary reactions, cytosol, leaves the system: Produced biomass.